One subsystem of Path2Models BMID000000142550, a genome-scale metabolic model of Lactobacillus rhamnosus ATCC 8530: 1 reaction and 1 gene.
The model assigns no subsystems; reactions are grouped by the KEGG pathway of their KEGG reaction, so a group may be only a fragment of its pathway. Arrows are two-way because the pipeline did not curate directions.

reaction | equation | compartment | EC | gene rule | PMID
Aromatic alcohol:NAD+ oxidoreductase | H(+) + NADH(2-) + benzaldehyde ⇌ benzyl alcohol + NAD(+) | intracellular | 1.1.1.1, 1.1.1.245, 1.1.1.90 | LRHK_2783 | -

Subsystem: Toluene degradation